A KEGG organism pathway
Organism: Pyrus x bretschneideri (Chinese white pear) (Eukaryotes > Plants > Eudicots > Rose family)
Derived from the reference map by orthology, which does not show that the pathway is active here.

## Reaction sequence 1
1. Nitrate => Nitrite. Nitrite + NAD+ + H2O <=> Nitrate + NADH + H+ (R00794, EC 1.7.1.1, 1.7.1.2). Catalysed by nitrate reductase (NAD(P)H): 103956697, 103956979. Alternatively: Nitrite + NADP+ + H2O <=> Nitrate + NADPH + H+ (R00796, EC 1.7.1.2, 1.7.1.3). Catalysed by nitrate reductase (NAD(P)H): 103956697, 103956979.
2. Nitrite => Ammonia. Ammonia + 2 H2O + 6 Oxidized ferredoxin <=> Nitrite + 6 Reduced ferredoxin + 6 H+ (R00790, EC 1.7.7.1). Catalysed by ferredoxin-nitrite reductase: 103937987.

The pathway described above: Nitrogen cycle - Pyrus x bretschneideri (Chinese white pear)
KEGG pathway pxb01310
Class: Pathway map

## Modules complete in this genome
  Assimilatory nitrate reduction, nitrate => ammonia (M00531)
